Automatically generated from KEGG database (eljungqvist/eciGEL): Cysteine and methionine metabolism, Sulfur metabolism
Organism: an organism or community that the file does not name
5 reactions and 5 genes.

1. O3-acetyl-L-serine:hydrogen-sulfide 2-amino-2-carboxyethyltransferase; (R00897), EC 2.5.1.47, 2.5.1.65
   Hydrogen sulfide + O-Acetyl-L-serine + 1.28041 prot_AKU26812.1 => Acetate + H+ + L-Cysteine  (cytosol)
   Genes: IB49_10545
   Note: Included by getKEGGModelForOrganism (using HMMs)

2. Succinyl-CoA:L-homoserine O-succinyltransferase (R01777)
   Succinyl-CoA + L-Homoserine + 0.326902 prot_Pseudoprot3 => CoA + O-Succinyl-L-homoserine  (cytosol)
   Genes: IB49_00960

3. O4-succinyl-L-homoserine:hydrogen sulfide S-(3-amino-3-carboxypropyl)transferase; (R01288_EXP_1), EC 2.5.1.48, 2.5.1.-
   Hydrogen sulfide + O-Succinyl-L-homoserine + 1.92473 prot_AKU25851.1 => Succinate + H+ + L-Homocysteine  (cytosol)
   Genes: IB49_04570
   Note: Included by getKEGGModelForOrganism (using HMMs)

4. O4-succinyl-L-homoserine:hydrogen sulfide S-(3-amino-3-carboxypropyl)transferase; (R01288_EXP_2), EC 2.5.1.48, 2.5.1.-
   Hydrogen sulfide + O-Succinyl-L-homoserine + 2.04914 prot_AKU27005.1 => Succinate + H+ + L-Homocysteine  (cytosol)
   Genes: IB49_11840
   Note: Included by getKEGGModelForOrganism (using HMMs)

5. O4-succinyl-L-homoserine:hydrogen sulfide S-(3-amino-3-carboxypropyl)transferase; (R01288_EXP_3), EC 2.5.1.48, 2.5.1.-
   Hydrogen sulfide + O-Succinyl-L-homoserine + 0.980817 prot_AKU27429.1 => Succinate + H+ + L-Homocysteine  (cytosol)
   Genes: IB49_14655
   Note: Included by getKEGGModelForOrganism (using HMMs)

Genes: IB49_10545, IB49_04570, IB49_11840, IB49_14655, IB49_00960